One subsystem of KBase model GCF_000011465.1, a genome-scale metabolic model of Prochlorococcus marinus subsp. pastoris str. CCMP1986: 4 reactions and 4 genes.
The model file names no subsystems; reactions are grouped by the subsystem or pathway that their identifiers have in BiGG, VMH, KEGG or MetaCyc, so a group may be only a fragment of its pathway.

- FAD + H+ + L-Malate <=> Oxaloacetate + FADH2 in the cytosol. (S)-Malate:(acceptor) oxidoreductase (EC 1.1.5.4), encoded by TX50_RS02255.
- Phosphate + Oxaloacetate + H+ <=> H2O + CO2 + Phosphoenolpyruvate in the cytosol. phosphate:oxaloacetate carboxy-lyase (adding phosphate;phosphoenolpyruvate-forming) (EC 4.1.1.31), encoded by TX50_RS08435.
- H2O + (R)-S-Lactoylglutathione => GSH + H+ + D-Lactate in the cytosol. (R)-S-Lactoylglutathione hydrolase (EC 3.1.2.6), encoded by TX50_RS02985.
- (R)-S-Lactoylglutathione <=> GSH + 2-Oxopropanal in the cytosol. (R)-S-Lactoylglutathione methylglyoxal-lyase (isomerizing) (EC 4.4.1.5), encoded by TX50_RS03460.

Subsystem: Pyruvate metabolism